Energy Metabolism in an organism or community that the file does not name
Subsystem of S_flexneri (behzadk/ParaGEM), a genome-scale metabolic model of an organism or community that the file does not name. It holds 4 reactions and 9 genes.
The model file names no subsystems; reactions are grouped by the subsystem or pathway that their identifiers have in BiGG, VMH, KEGG or MetaCyc, so a group may be only a fragment of its pathway.

1. NAD:FAD oxidoreductase
   FADH2 + 2 NAD+ + Ferredoxin (reduced form 4:2) <=> FAD + 2 NADH + Ferredoxin (oxidized form 4:2)  (cytosol)
   Genes: AAP15585_1 and AAP18098_1

2. Cytochrome b Cytochrome c electron transfer
   Ferrocytochrome c C42H53FeN8O6S2 + Ferricytochrome c <=> Ferricytochrome b + Ferrocytochrome C  (cytosol)
   Genes: AAP19143_1

3. Cytochrome b Menaquinone oxidoreductase
   Menaquinol 8 [cytosol] + 2 Ferricytochrome b [cytosol] => Menaquinone 8 [cytosol] + 2 H+ [periplasm] + 2 Ferrocytochrome c C42H53FeN8O6S2 [cytosol]
   Genes: AAP17163_1

4. Hydrogenase (menaquinone8: 2 protons)
   2 H+ [cytosol] + H2 [cytosol] + Menaquinone 8 [cytosol] => Menaquinol 8 [cytosol] + 2 H+ [extracellular space]
   Genes: (AAP18330_1 and AAP18333_1) or (AAP16487_1 and AAP16488_1 and AAP16489_1)

Genes: AAP19143_1, AAP17163_1, AAP18330_1, AAP18333_1, AAP16487_1, AAP16488_1, AAP16489_1, AAP15585_1, AAP18098_1